One subsystem of blankName (saracardoso/Metabolic_Models), a genome-scale metabolic model of Homo sapiens: 13 reactions and 29 genes.

1. MAR04537, EC 1.14.16.4
   O2 + tetrahydrobiopterin + tryptophan => 4alpha-hydroxytetrahydrobiopterin + 5-hydroxy-L-tryptophan  (cytosol)
   Genes: TPH1 or TPH2
   KEGG R07213; MetaNetX MNXR107187

2. MAR04545, EC 4.1.1.28
   5-hydroxy-L-tryptophan + H+ => CO2 + serotonin  (cytosol)
   Genes: DDC
   Evidence: PMID 11513473
   Rhea 18534, 18533; KEGG R02701; MetaNetX MNXR107676, MNXR95078

3. MAR04546, EC 2.3.1.87
   acetyl-CoA + serotonin => CoA + H+ + N-acetyl-serotonin  (cytosol)
   Genes: AANAT
   KEGG R02911

4. MAR04547, EC 2.1.1.4
   N-acetyl-serotonin + SAM => H+ + melatonin + SAH  (cytosol)
   Genes: ASMT
   KEGG R03130

5. MAR04548, EC 1.14.14.1
   6-hydroxymelatonin + H+ <=> hydroxide + melatonin  (cytosol)
   Genes: CYP1B1 or CYP1A1 or CYP1A2
   Evidence: PMID 12044950
   KEGG R03629; MetaNetX MNXR103669, MNXR108309

6. MAR04552
   hydroxide + melatonin => melatonin radical  (cytosol)
   Evidence: PMID 12044950 Closed in the default model.

7. MAR04550, EC 1.13.11.52
   melatonin + O2 => formyl-N-acetyl-5-methoxykynurenamine  (cytosol)
   Genes: IDO1 or IDO2
   Evidence: PMID 12044950, 12044950
   KEGG R03628; MetaNetX MNXR101457, MNXR108308 Closed in the default model.

8. MAR04558, EC 1.4.3.4
   H2O + O2 + serotonin => 5-hydroxyindoleacetaldehyde + H+ + H2O2 + NH3  (cytosol)
   Genes: MAOB or MAOA
   KEGG R02908; MetaNetX MNXR95082

9. MAR04559, EC 1.2.1.3
   5-hydroxyindoleacetaldehyde + H2O + NAD+ => 5-hydroxyindoleacetate + 2 H+ + NADH  (cytosol)
   Genes: ALDH3A2 or ALDH2 or ALDH1B1 or ALDH9A1 or ALDH7A1
   Evidence: PMID 8155713, 8605195
   KEGG R04903; MetaNetX MNXR109205, MNXR95081 Closed in the default model.

10. MAR04560, EC 1.2.3.1
   5-hydroxyindoleacetaldehyde + H2O + O2 => 5-hydroxyindoleacetate + H+ + H2O2  (cytosol)
   Genes: AOX1
   Evidence: PMID 11569919, 16143537
   KEGG R04904; MetaNetX MNXR109206, MNXR95080

11. MAR04561, EC 1.1.1.1
   5-hydroxyindoleacetaldehyde + H+ + NADPH <=> 5-hydroxytryptophol + NADP+  (cytosol)
   Genes: ADHFE1 or ADH6 or ADH1A or ADH7 or ADH1B or ADH5 or ADH4 or ADH1C
   Evidence: PMID 10336614, 10336614, 10336614
   MetaNetX MNXR103537

12. MAR04563, EC 2.1.1.6
   5-hydroxytryptophol + SAM => 5-methoxytryptophol + H+ + SAH  (cytosol)
   Genes: COMT or LRRC51 or TOMT
   Evidence: PMID 7743212, 11821057
   MetaNetX MNXR103698

13. MAR04553
   cyclic-3-hydroxymelatonin + H2O => hydroxide + melatonin radical  (cytosol)
   Evidence: PMID 12044950 Closed in the default model.

Subsystem: Serotonin and melatonin biosynthesis